Metabolic pathways - Plasmodium falciparum Dd2 (part 3 of 3)
KEGG pathway pfd01100
Organism: Plasmodium falciparum Dd2 (Eukaryotes > Protists > Alveolates > Apicomplexans)
Genes are placed on KEGG's reference pathway by orthology. The organism may not use every step.

Further reactions:
- 2-Oxoglutarate <=> L-Glutamate. 2 L-Glutamate + NAD+ <=> L-Glutamine + 2-Oxoglutarate + NADH + H+ (R00093, EC 1.4.1.14). Catalysed by glutamate synthase (NADH): PFDG_02810.
- 2-Oxoglutarate <=> L-Glutamate. L-Glutamate + NAD+ + H2O <=> 2-Oxoglutarate + Ammonia + NADH + H+ (R00243, EC 1.4.1.2). Catalysed by glutamate dehydrogenase: PFDG_00961.
- (4R)-4-Hydroxy-2-oxoglutarate <=> L-erythro-4-Hydroxyglutamate. L-erythro-4-Hydroxyglutamate + 2-Oxoglutarate <=> (4R)-4-Hydroxy-2-oxoglutarate + L-Glutamate (R05052, EC 2.6.1.1). Catalysed by aspartate aminotransferase, mitochondrial: PFDG_01318.
- Pyridoxine <=> Pyridoxine phosphate. ATP + Pyridoxine <=> ADP + Pyridoxine phosphate (R01909, EC 2.7.1.35). Catalysed by pyridoxine kinase: PFDG_04483.
- Acetate <=> Acetyl adenylate. ATP + Acetate <=> Diphosphate + Acetyl adenylate (R00316, EC 6.2.1.1). Catalysed by acetyl-CoA synthetase: PFDG_03330.
- Acetyl adenylate <=> Acetyl-CoA. Acetyl adenylate + CoA <=> AMP + Acetyl-CoA (R00236, EC 6.2.1.1). Catalysed by acetyl-CoA synthetase: PFDG_03330.
- Pyruvate <=> Acetyl-CoA. Pyruvate + CoA + NAD+ <=> Acetyl-CoA + CO2 + NADH + H+ (R00209, EC 1.2.1.104). Catalysed by pyruvate dehydrogenase E1 component subunit alpha: PFDG_04165; pyruvate dehydrogenase E1 component subunit beta: PFDG_01994; dihydrolipoyl dehydrogenase: PFDG_01826, PFDG_01917; pyruvate dehydrogenase E2 component (dihydrolipoyllysine-residue acetyltransferase): PFDG_01246.
- L-Cysteate <=> 3-Sulfopyruvate. L-Cysteate + 2-Oxoglutarate <=> 3-Sulfopyruvate + L-Glutamate (R02433, EC 2.6.1.1). Catalysed by aspartate aminotransferase, mitochondrial: PFDG_01318.
- Mercaptopyruvate <=> L-Cysteine. L-Cysteine + 2-Oxoglutarate <=> Mercaptopyruvate + L-Glutamate (R00895, EC 2.6.1.3). Catalysed by cysteine transaminase: PFDG_04489.
- 3-Sulfinylpyruvate <=> 3-Sulfino-L-alanine. 3-Sulfino-L-alanine + 2-Oxoglutarate <=> 3-Sulfinylpyruvate + L-Glutamate (R02619, EC 2.6.1.1). Catalysed by aspartate aminotransferase, mitochondrial: PFDG_01318.
- L-Cysteine + [Enzyme]-cysteine <=> [Enzyme]-S-sulfanylcysteine. [Enzyme]-cysteine + L-Cysteine <=> [Enzyme]-S-sulfanylcysteine + L-Alanine (R07460, EC 2.8.1.7). Catalysed by cysteine desulfurase: PFDG_00130.
- Mercaptopyruvate <=> L-Cysteine. L-Cysteine + 2-Oxoglutarate <=> Mercaptopyruvate + Glutamate (R00896, EC 2.6.1.1). Catalysed by aspartate aminotransferase, mitochondrial: PFDG_01318.
- Phosphoenolpyruvate <=> Pyruvate. Nucleoside triphosphate + Pyruvate <=> NDP + Phosphoenolpyruvate (R02320, EC 2.7.1.40). Catalysed by pyruvate kinase: PFDG_01420, PFDG_03264.
- 2-Oxoglutarate <=> Succinyl-CoA. 2-Oxoglutarate + CoA + NAD+ <=> Succinyl-CoA + CO2 + NADH + H+ (R08549, EC 1.2.1.105). Catalysed by 2-oxoglutarate dehydrogenase E1 component: PFDG_02142; dihydrolipoyl dehydrogenase: PFDG_01826, PFDG_01917; 2-oxoglutarate dehydrogenase E2 component (dihydrolipoamide succinyltransferase): PFDG_00626.
- (S)-3-Hydroxyisobutyryl-CoA <=> (S)-3-Hydroxyisobutyrate. (S)-3-Hydroxyisobutyryl-CoA + H2O <=> CoA + (S)-3-Hydroxyisobutyrate (R05064, EC 3.1.2.4). Catalysed by 3-hydroxyisobutyryl-CoA hydrolase: PFDG_00281.
- 2-Methylpropanoyl-CoA <=> [Dihydrolipoyllysine-residue (2-methylpropanoyl)transferase] S-(2-methylpropanoyl)dihydrolipoyllysine. 2-Methylpropanoyl-CoA + Enzyme N6-(dihydrolipoyl)lysine <=> CoA + [Dihydrolipoyllysine-residue (2-methylpropanoyl)transferase] S-(2-methylpropanoyl)dihydrolipoyllysine (R02662, EC 2.3.1.168). Catalysed by 2-oxoisovalerate dehydrogenase E2 component (dihydrolipoyl transacylase): PFDG_01729.
- 4-Coumaryl alcohol <=> p-Hydroxyphenyl lignin (R04007, EC 1.11.1.7). Catalysed by peroxiredoxin 6: PFDG_00119.
- Coniferyl alcohol <=> Guaiacyl lignin (R02596, EC 1.11.1.7). Catalysed by peroxiredoxin 6: PFDG_00119.
- Sinapyl alcohol <=> Syringyl lignin (R03919, EC 1.11.1.7). Catalysed by peroxiredoxin 6: PFDG_00119.
- Guanosine 3'-diphosphate 5'-triphosphate <=> Guanosine 3',5'-bis(diphosphate). Guanosine 3'-diphosphate 5'-triphosphate + H2O <=> Guanosine 3',5'-bis(diphosphate) + Orthophosphate (R03409, EC 3.6.1.11). Catalysed by exopolyphosphatase: PFDG_03429.
- GDP <=> GTP. GTP + Pyruvate <=> GDP + Phosphoenolpyruvate (R00430, EC 2.7.1.40). Catalysed by pyruvate kinase: PFDG_01420, PFDG_03264.
- GTP <=> 3',5'-Cyclic GMP. GTP <=> 3',5'-Cyclic GMP + Diphosphate (R00434, EC 4.6.1.2). Catalysed by guanylate cyclase, other: PFDG_02119.
- 3',5'-Cyclic GMP <=> GMP. 3',5'-Cyclic GMP + H2O <=> GMP (R01234, EC 3.1.4.17). Catalysed by 3',5'-cyclic-nucleotide phosphodiesterase: PFDG_01273, PFDG_02895, PFDG_03927.
- dGTP <=> dGMP. dGTP + H2O <=> dGMP + Diphosphate (R01855, EC 3.6.1.-). Catalysed by XTP/dITP diphosphohydrolase: PFDG_01657.
- Dihydrofolate <=> Folate. Dihydrofolate + NAD+ <=> Folate + NADH + H+ (R02235, EC 1.5.1.3). Catalysed by dihydrofolate reductase / thymidylate synthase: PFDG_04158.
- Folate <=> Tetrahydrofolate. Tetrahydrofolate + 2 NAD+ <=> Folate + 2 NADH + 2 H+ (R00937, EC 1.5.1.3). Catalysed by dihydrofolate reductase / thymidylate synthase: PFDG_04158.
- Tetrahydrofolate <=> 10-Formyltetrahydrofolate. L-Methionyl-tRNA + 10-Formyltetrahydrofolate <=> Tetrahydrofolate + N-Formylmethionyl-tRNA (R03940, EC 2.1.2.9). Catalysed by methionyl-tRNA formyltransferase: PFDG_03346.
- Folate <=> Tetrahydrofolate. Tetrahydrofolate + 2 NADP+ <=> Folate + 2 NADPH + 2 H+ (R00940, EC 1.5.1.3). Catalysed by dihydrofolate reductase / thymidylate synthase: PFDG_04158.
- Dihydrofolate <=> Folate. Dihydrofolate + NADP+ <=> Folate + NADPH + H+ (R02236, EC 1.5.1.3). Catalysed by dihydrofolate reductase / thymidylate synthase: PFDG_04158.
- 3',5'-Cyclic AMP <=> AMP. 3',5'-Cyclic AMP + H2O <=> AMP (R00191, EC 3.1.4.17, 3.1.4.53). Catalysed by 3',5'-cyclic-nucleotide phosphodiesterase: PFDG_01273, PFDG_02895, PFDG_03927; cAMP-specific phosphodiesterase 4: PFDG_03653.
- dATP <=> dADP. dATP + Pyruvate <=> dADP + Phosphoenolpyruvate (R01138, EC 2.7.1.40). Catalysed by pyruvate kinase: PFDG_01420, PFDG_03264.
- dADP <=> dAMP. ATP + dAMP <=> ADP + dADP (R01547, EC 2.7.4.3). Catalysed by adenylate kinase: PFDG_00869, PFDG_04800; adenylate kinase: PFDG_03889.
- Deoxyadenosine <=> Deoxyinosine. Deoxyadenosine + H2O <=> Deoxyinosine + Ammonia (R02556, EC 3.5.4.4). Catalysed by adenosine deaminase: PFDG_03636.
- Dimethylallyl diphosphate <=> tRNA containing 6-isopentenyladenosine. Dimethylallyl diphosphate + tRNA adenine <=> Diphosphate + tRNA containing 6-isopentenyladenosine (R01122, EC 2.5.1.75). Catalysed by tRNA dimethylallyltransferase: PFDG_02761.
- 3-Methyl-2-oxobutanoic acid <=> [Dihydrolipoyllysine-residue (2-methylpropanoyl)transferase] S-(2-methylpropanoyl)dihydrolipoyllysine. 3-Methyl-2-oxobutanoic acid + Enzyme N6-(lipoyl)lysine <=> [Dihydrolipoyllysine-residue (2-methylpropanoyl)transferase] S-(2-methylpropanoyl)dihydrolipoyllysine + CO2 (R01701, EC 1.2.4.4). Catalysed by 2-oxoisovalerate dehydrogenase E1 component subunit alpha: PFDG_00426; 2-oxoisovalerate dehydrogenase E1 component subunit beta: PFDG_02699.
- 2-Oxobutanoate <=> 2-(alpha-Hydroxypropyl)thiamine diphosphate. 2-Oxobutanoate + Thiamin diphosphate <=> 2-(alpha-Hydroxypropyl)thiamine diphosphate + CO2 (R10996, EC 1.2.4.4). Catalysed by 2-oxoisovalerate dehydrogenase E1 component subunit alpha: PFDG_00426; 2-oxoisovalerate dehydrogenase E1 component subunit beta: PFDG_02699.
- 2-(alpha-Hydroxypropyl)thiamine diphosphate <=> Enzyme N6-(S-propyldihydrolipoyl)lysine. 2-(alpha-Hydroxypropyl)thiamine diphosphate + Enzyme N6-(lipoyl)lysine <=> Enzyme N6-(S-propyldihydrolipoyl)lysine + Thiamin diphosphate (R10997, EC 1.2.4.4). Catalysed by 2-oxoisovalerate dehydrogenase E1 component subunit alpha: PFDG_00426; 2-oxoisovalerate dehydrogenase E1 component subunit beta: PFDG_02699.
- (S)-3-Methyl-2-oxopentanoic acid <=> [Dihydrolipoyllysine-residue (2-methylpropanoyl)transferase] S-(2-methylbutanoyl)dihydrolipoyllysine. (S)-3-Methyl-2-oxopentanoic acid + Enzyme N6-(lipoyl)lysine <=> [Dihydrolipoyllysine-residue (2-methylpropanoyl)transferase] S-(2-methylbutanoyl)dihydrolipoyllysine + CO2 (R04225, EC 1.2.4.4). Catalysed by 2-oxoisovalerate dehydrogenase E1 component subunit alpha: PFDG_00426; 2-oxoisovalerate dehydrogenase E1 component subunit beta: PFDG_02699.
- (S)-2-Methylbutanoyl-CoA <=> [Dihydrolipoyllysine-residue (2-methylpropanoyl)transferase] S-(2-methylbutanoyl)dihydrolipoyllysine. (S)-2-Methylbutanoyl-CoA + Enzyme N6-(dihydrolipoyl)lysine <=> CoA + [Dihydrolipoyllysine-residue (2-methylpropanoyl)transferase] S-(2-methylbutanoyl)dihydrolipoyllysine (R03174, EC 2.3.1.168). Catalysed by 2-oxoisovalerate dehydrogenase E2 component (dihydrolipoyl transacylase): PFDG_01729.
- D-Fructose <=> D-Fructose 6-phosphate. ATP + D-Fructose <=> ADP + D-Fructose 6-phosphate (R00760, EC 2.7.1.1). Catalysed by hexokinase: PFDG_04244.
- D-Fructose 1-phosphate <=> Glycerone phosphate. D-Fructose 1-phosphate <=> Glycerone phosphate + D-Glyceraldehyde (R02568, EC 4.1.2.13). Catalysed by fructose-bisphosphate aldolase, class I: PFDG_04161.
- beta-D-Glucose <=> beta-D-Glucose 6-phosphate. ATP + beta-D-Glucose <=> ADP + beta-D-Glucose 6-phosphate (R01600, EC 2.7.1.1). Catalysed by hexokinase: PFDG_04244.
- CDP <=> CMP. ATP + CMP <=> ADP + CDP (R00512, EC 2.7.4.14). Catalysed by UMP-CMP kinase: PFDG_03549.
- dUDP <=> dUMP. ATP + dUMP <=> ADP + dUDP (R02098, EC 2.7.4.9). Catalysed by dTMP kinase: PFDG_01786.
- L-Serine <=> 5,10-Methylenetetrahydromethanopterin. L-Serine + 5,6,7,8-Tetrahydromethanopterin <=> 5,10-Methylenetetrahydromethanopterin + Glycine + H2O (R09099, EC 2.1.2.1). Catalysed by glycine hydroxymethyltransferase: PFDG_00016.
- Chitin <=> N-Acetyl-D-glucosamine. Chitin + H2O <=> N-Acetyl-D-glucosamine + Chitin (R01206, EC 3.2.1.14). Catalysed by chitinase: PFDG_04294.
- Chitin <=> Chitobiose. Chitin + H2O <=> Chitobiose + Chitin (R02334, EC 3.2.1.14). Catalysed by chitinase: PFDG_04294.
- Uroporphyrinogen I <=> Coproporphyrinogen I. Uroporphyrinogen I <=> Coproporphyrinogen I + 4 CO2 (R04972, EC 4.1.1.37). Catalysed by uroporphyrinogen decarboxylase: PFDG_00348.
- Heme <=> Cytochrome c. Cytochrome c <=> Apocytochrome c + Heme (R02480, EC 4.4.1.17). Catalysed by cytochrome c heme-lyase: PFDG_04064.
- Heme <=> Heme O. Heme + H2O + trans,trans-Farnesyl diphosphate <=> Heme O + Diphosphate (R07411, EC 2.5.1.141). Catalysed by heme o synthase: PFDG_02623.
- Heme O <=> Heme A. Heme O + H2O + 2 Acceptor <=> Heme A + 2 Reduced acceptor (R07412, EC 1.17.99.9). Catalysed by heme a synthase: PFDG_00587.
- Hydroxyproline <=> L-1-Pyrroline-3-hydroxy-5-carboxylate. Hydroxyproline + NAD+ <=> L-1-Pyrroline-3-hydroxy-5-carboxylate + NADH + H+ (R03291, EC 1.5.1.2). Catalysed by pyrroline-5-carboxylate reductase: PFDG_00683.
- Hydroxyproline <=> L-1-Pyrroline-3-hydroxy-5-carboxylate. Hydroxyproline + NADP+ <=> L-1-Pyrroline-3-hydroxy-5-carboxylate + NADPH + H+ (R03293, EC 1.5.1.2). Catalysed by pyrroline-5-carboxylate reductase: PFDG_00683.
- alpha-D-Ribose 1-phosphate <=> D-Ribose 5-phosphate (R01057, EC 5.4.2.2). Catalysed by phosphoglucomutase: PFDG_03764.
- Riboflavin <=> FMN. FMN + H2O <=> Riboflavin + Orthophosphate (R00548, EC 3.1.3.2). Catalysed by tartrate-resistant acid phosphatase type 5: PFDG_03552.
- Thiamin diphosphate <=> Thiamin triphosphate. Thiamin diphosphate + ADP <=> Thiamin triphosphate + AMP (R11319, EC 2.7.4.3). Catalysed by adenylate kinase: PFDG_00869, PFDG_04800.
- 1-Phosphatidyl-D-myo-inositol <=> 1-Phosphatidyl-1D-myo-inositol 3-phosphate. ATP + 1-Phosphatidyl-D-myo-inositol <=> ADP + 1-Phosphatidyl-1D-myo-inositol 3-phosphate (R03362, EC 2.7.1.137). Catalysed by phosphatidylinositol 3-kinase: PFDG_01210.
- 2-Polyprenyl-6-methoxy-1,4-benzoquinone <=> 2-Polyprenyl-3-methyl-6-methoxy-1,4-benzoquinone. 2-Polyprenyl-6-methoxy-1,4-benzoquinone + S-Adenosyl-L-methionine <=> 2-Polyprenyl-3-methyl-6-methoxy-1,4-benzoquinone + S-Adenosyl-L-homocysteine (R08774). Catalysed by 2-methoxy-6-polyprenyl-1,4-benzoquinol methylase: PFDG_01321.
- Nicotinate D-ribonucleotide <=> Nicotinate. Nicotinate D-ribonucleotide + Diphosphate + ADP + Orthophosphate <=> Nicotinate + 5-Phospho-alpha-D-ribose 1-diphosphate + ATP + H2O + H+ (R01724, EC 6.3.4.21). Catalysed by nicotinate phosphoribosyltransferase: PFDG_02695.
- Nicotinate D-ribonucleotide <=> Nicotinate D-ribonucleoside. Nicotinate D-ribonucleotide + H2O <=> Nicotinate D-ribonucleoside + Orthophosphate (R03346, EC 3.1.3.-). Catalysed by IMP and pyridine-specific 5'-nucleotidase: PFDG_02232.
- NAD+ <=> NADP+. ATP + NAD+ <=> ADP + NADP+ (R00104, EC 2.7.1.23). Catalysed by NAD+ kinase: PFDG_01065.
- NAD+ <=> NADP+. NADPH + NAD+ <=> NADP+ + NADH (R00112, EC 1.6.1.1). Catalysed by NAD(P) transhydrogenase: PFDG_02264.
- dGDP <=> dGTP. dGTP + Pyruvate <=> dGDP + Phosphoenolpyruvate (R01858, EC 2.7.1.40). Catalysed by pyruvate kinase: PFDG_01420, PFDG_03264.
- dGDP <=> dGMP. ATP + dGMP <=> ADP + dGDP (R02090, EC 2.7.4.8). Catalysed by guanylate kinase: PFDG_03386.
- dCDP <=> dCMP. ATP + dCMP <=> ADP + dCDP (R01665, EC 2.7.4.14). Catalysed by UMP-CMP kinase: PFDG_03549.
- Links Enzyme N6-(lipoyl)lysine + 4-Methyl-2-oxopentanoate and [Dihydrolipoyllysine-residue (2-methylpropanoyl)transferase] S-(3-methylbutanoyl)dihydrolipoyllysine. 4-Methyl-2-oxopentanoate + Enzyme N6-(lipoyl)lysine <=> [Dihydrolipoyllysine-residue (2-methylpropanoyl)transferase] S-(3-methylbutanoyl)dihydrolipoyllysine + CO2 (R01702, EC 1.2.4.4). Catalysed by 2-oxoisovalerate dehydrogenase E1 component subunit alpha: PFDG_00426; 2-oxoisovalerate dehydrogenase E1 component subunit beta: PFDG_02699.
- Pyridoxamine phosphate <=> Pyridoxamine. ATP + Pyridoxamine <=> ADP + Pyridoxamine phosphate (R02493, EC 2.7.1.35). Catalysed by pyridoxine kinase: PFDG_04483.
- 4a-Hydroxytetrahydrobiopterin <=> Dihydrobiopterin. 4a-Hydroxytetrahydrobiopterin <=> Dihydrobiopterin + H2O (R04734, EC 4.2.1.96). Catalysed by 4a-hydroxytetrahydrobiopterin dehydratase: PFDG_03730.
- Propanoate <=> Propanoyl-CoA. ATP + Propanoate + CoA <=> AMP + Diphosphate + Propanoyl-CoA (R00925, EC 6.2.1.1). Catalysed by acetyl-CoA synthetase: PFDG_03330.
- alpha-D-Galactose 1-phosphate <=> UDP-alpha-D-galactose. UTP + alpha-D-Galactose 1-phosphate <=> Diphosphate + UDP-alpha-D-galactose (R00502, EC 2.7.7.64). Catalysed by UDP-sugar pyrophosphorylase: PFDG_01194.
- sn-Glycerol 3-phosphate <=> Glycerone phosphate. sn-Glycerol 3-phosphate + NAD+ <=> Glycerone phosphate + NADH + H+ (R00842, EC 1.1.1.8). Catalysed by glycerol-3-phosphate dehydrogenase (NAD+): PFDG_02150.
- sn-Glycerol 3-phosphate <=> Glycerol. ATP + Glycerol <=> ADP + sn-Glycerol 3-phosphate (R00847, EC 2.7.1.30). Catalysed by glycerol kinase: PFDG_01256.
- sn-Glycerol 3-phosphate <=> Glycerone phosphate. sn-Glycerol 3-phosphate + FAD <=> Glycerone phosphate + FADH2 (R00848, EC 1.1.5.3). Catalysed by glycerol-3-phosphate dehydrogenase: PFDG_03413.
- 1,2-Diacyl-sn-glycerol <=> Phosphatidate. ATP + 1,2-Diacyl-sn-glycerol <=> ADP + Phosphatidate (R02240, EC 2.7.1.107). Catalysed by diacylglycerol kinase (ATP): PFDG_00439, PFDG_01761.
- 1-Diphosinositol pentakisphosphate <=> 1D-myo-Inositol 1,5-bis(diphosphate) 2,3,4,6-tetrakisphosphate. ATP + 1-Diphosinositol pentakisphosphate <=> ADP + 1D-myo-Inositol 1,5-bis(diphosphate) 2,3,4,6-tetrakisphosphate (R10548, EC 2.7.4.21). Catalysed by inositol-hexakisphosphate 5-kinase: PFDG_04035.
- Phytic acid <=> 5-PP-InsP5. ATP + Phytic acid <=> ADP + 5-PP-InsP5 (R09087, EC 2.7.4.21). Catalysed by inositol-hexakisphosphate 5-kinase: PFDG_04035.
- CDP-diacylglycerol <=> Phosphatidylglycerophosphate. CDP-diacylglycerol + sn-Glycerol 3-phosphate <=> CMP + Phosphatidylglycerophosphate (R01801, EC 2.7.8.5). Catalysed by CDP-diacylglycerol---glycerol-3-phosphate 3-phosphatidyltransferase: PFDG_04403.
- Cardiolipin <=> Phosphatidylglycerol. 2 Phosphatidylglycerol <=> Cardiolipin + Glycerol (R07390, EC 2.7.8.-). Catalysed by cardiolipin synthase A/B: PFDG_01990.
- D-Glucose 6-phosphate <=> D-Glucose. ATP + D-Glucose <=> ADP + D-Glucose 6-phosphate (R00299, EC 2.7.1.1). Catalysed by hexokinase: PFDG_04244.
- D-Glucose 6-phosphate <=> D-Fructose 6-phosphate (R00771, EC 5.3.1.9). Catalysed by glucose-6-phosphate isomerase: PFDG_01566.
- Cys-Gly <=> Glycine + L-Cysteine. Cys-Gly + H2O <=> L-Cysteine + Glycine (R00899, EC 3.4.11.1). Catalysed by leucyl aminopeptidase: PFDG_02221.
- Glutathione <=> R-S-Glutathione. RX + Glutathione <=> Halide + R-S-Glutathione (R03522, EC 2.5.1.18). Catalysed by glutathione S-transferase: PFDG_03520.
- R-S-Cysteinylglycine <=> S-Substituted L-cysteine. R-S-Cysteinylglycine + H2O <=> S-Substituted L-cysteine + Glycine (R04951, EC 3.4.11.1). Catalysed by leucyl aminopeptidase: PFDG_02221.
- Glutathione disulfide <=> Glutathione. 2 Glutathione + NADP+ <=> Glutathione disulfide + NADPH + H+ (R00115, EC 1.8.1.7). Catalysed by glutathione reductase (NADPH): PFDG_01694.
- Glutathione disulfide <=> Glutathione. 2 Glutathione + ROOH <=> Glutathione disulfide + H2O + ROH (R12578, EC 1.11.1.27). Catalysed by peroxiredoxin 6: PFDG_00119.
- ITP <=> IMP. ITP + H2O <=> IMP + Diphosphate (R00720, EC 3.6.1.66). Catalysed by XTP/dITP diphosphohydrolase: PFDG_01657.
- ITP <=> IDP. ATP + IDP <=> ADP + ITP (R00722, EC 2.7.4.6). Catalysed by nucleoside-diphosphate kinase: PFDG_00233, PFDG_03244.
- Acyl-[acyl-carrier protein] <=> trans-2,3-Dehydroacyl-[acyl-carrier protein]. Acyl-[acyl-carrier protein] + NADP+ <=> trans-2,3-Dehydroacyl-[acyl-carrier protein] + NADPH + H+ (R01404, EC 1.3.1.10). Catalysed by enoyl-[acyl-carrier protein] reductase I: PFDG_02817.
- alpha-D-Xylose 1-phosphate <=> UDP-D-xylose. UTP + alpha-D-Xylose 1-phosphate <=> Diphosphate + UDP-D-xylose (R01471, EC 2.7.7.64). Catalysed by UDP-sugar pyrophosphorylase: PFDG_01194.
- (R)-S-Lactoylglutathione <=> (R)-Lactate. (R)-S-Lactoylglutathione + H2O <=> Glutathione + (R)-Lactate (R01736, EC 3.1.2.6). Catalysed by hydroxyacylglutathione hydrolase: PFDG_00275.
- D-Glucosamine <=> D-Glucosamine 6-phosphate. ATP + D-Glucosamine <=> ADP + D-Glucosamine 6-phosphate (R01961, EC 2.7.1.1). Catalysed by hexokinase: PFDG_04244.
- Nicotinamide-beta-riboside <=> Nicotinamide D-ribonucleotide. Nicotinamide D-ribonucleotide + H2O <=> Nicotinamide-beta-riboside + Orthophosphate (R02323, EC 3.1.3.-). Catalysed by IMP and pyridine-specific 5'-nucleotidase: PFDG_02232.
- Deoxyuridine <=> Uracil. Deoxyuridine + Orthophosphate <=> Uracil + 2-Deoxy-D-ribose 1-phosphate (R02484, EC 2.4.2.3). Catalysed by uridine phosphorylase: PFDG_03772.
- (R)-S-Lactoylglutathione <=> Methylglyoxal. (R)-S-Lactoylglutathione <=> Glutathione + Methylglyoxal (R02530, EC 4.4.1.5). Catalysed by lactoylglutathione lyase: PFDG_00224.
- beta-D-Fructose 6-phosphate <=> alpha-D-Glucose 6-phosphate. alpha-D-Glucose 6-phosphate <=> beta-D-Fructose 6-phosphate (R02740, EC 5.3.1.9). Catalysed by glucose-6-phosphate isomerase: PFDG_01566.
- 2-Deoxy-D-ribose 5-phosphate <=> D-Glyceraldehyde 3-phosphate. 2-Deoxy-D-ribose 5-phosphate <=> D-Glyceraldehyde 3-phosphate + Acetaldehyde (R01066, EC 4.1.2.4). Catalysed by deoxyribose-phosphate aldolase: PFDG_01411.
- 3-Oxoacyl-[acyl-carrier protein] <=> (3R)-3-Hydroxyacyl-[acyl-carrier protein]. (3R)-3-Hydroxyacyl-[acyl-carrier protein] + NADP+ <=> 3-Oxoacyl-[acyl-carrier protein] + NADPH + H+ (R02767, EC 1.1.1.100). Catalysed by 3-oxoacyl-[acyl-carrier protein] reductase: PFDG_02160.
- (3R)-3-Hydroxyacyl-[acyl-carrier protein] <=> trans-2,3-Dehydroacyl-[acyl-carrier protein]. (3R)-3-Hydroxyacyl-[acyl-carrier protein] <=> trans-2,3-Dehydroacyl-[acyl-carrier protein] + H2O (R10208, EC 4.2.1.59). Catalysed by 3-hydroxyacyl-[acyl-carrier-protein] dehydratase: PFDG_02536.
- XTP <=> Xanthosine 5'-phosphate. XTP + H2O <=> Xanthosine 5'-phosphate + Diphosphate (R02720, EC 3.6.1.66). Catalysed by XTP/dITP diphosphohydrolase: PFDG_01657.
- Carbamate <=> Carbamoyl phosphate. ATP + Carbamate <=> ADP + Carbamoyl phosphate (R01395, EC 6.3.5.5). Catalysed by carbamoyl-phosphate synthase: PFDG_00387.
- Hydrogen selenide <=> Selenophosphoric acid. ATP + Hydrogen selenide + H2O <=> AMP + Selenophosphoric acid + Orthophosphate (R03595, EC 2.7.9.3). Catalysed by selenide, water dikinase: PFDG_01517.
- Selenophosphoric acid <=> L-Selenocysteinyl-tRNA(Sec). O-Phosphoseryl-tRNA(Sec) + Selenophosphoric acid + H2O <=> L-Selenocysteinyl-tRNA(Sec) + 2 Orthophosphate (R08224, EC 2.9.1.2). Catalysed by O-phospho-L-seryl-tRNASec:L-selenocysteinyl-tRNA synthase: PFDG_03628.
- Glutaminyl-tRNA <=> L-Glutamine. ATP + L-Glutamine + tRNA(Gln) <=> AMP + Diphosphate + Glutaminyl-tRNA (R03652, EC 6.1.1.18). Catalysed by glutaminyl-tRNA synthetase: PFDG_02032.
- Protein lysine <=> Protein N6-methyl-L-lysine. Protein lysine + S-Adenosyl-L-methionine <=> Protein N6-methyl-L-lysine + S-Adenosyl-L-homocysteine (R03875, EC 2.1.1.361). Catalysed by [histone H4]-lysine20 N-methyltransferase SETD8: PFDG_02606.
- L-Selenomethionine <=> Selenomethionyl-tRNA(Met). ATP + L-Selenomethionine + tRNA(Met) <=> AMP + Diphosphate + Selenomethionyl-tRNA(Met) (R04773, EC 6.1.1.10). Catalysed by methionyl-tRNA synthetase: PFDG_00155, PFDG_00710.
- (R)-Lipoate <=> Lipoyl-AMP. ATP + (R)-Lipoate <=> Diphosphate + Lipoyl-AMP (R07770, EC 6.3.1.20). Catalysed by lipoate---protein ligase: PFDG_01811.
- Lipoyl-AMP <=> Enzyme N6-(lipoyl)lysine. Dihydrolipoyl-AMP + Lipoyl-carrier protein E2 <=> Enzyme N6-(lipoyl)lysine + AMP + 2 H+ (R12435). Catalysed by lipoyl-AMP:Nepsilon-lysine lipoyltransferase / lipoyl(octanoyl) transferase: PFDG_03787.
- Very-long-chain (3R)-3-hydroxyacyl-CoA <=> Very-long-chain trans-2,3-dehydroacyl-CoA. Very-long-chain (3R)-3-hydroxyacyl-CoA <=> Very-long-chain trans-2,3-dehydroacyl-CoA + H2O (R10827, EC 4.2.1.134). Catalysed by very-long-chain (3R)-3-hydroxyacyl-CoA dehydratase: PFDG_02031.
- (S)-2-Aminobutanoate <=> gamma-L-Glutamyl-L-2-aminobutyrate. ATP + L-Glutamate + (S)-2-Aminobutanoate <=> ADP + Orthophosphate + gamma-L-Glutamyl-L-2-aminobutyrate (R10993, EC 6.3.2.2). Catalysed by glutamate---cysteine ligase catalytic subunit: PFDG_00741.
- gamma-L-Glutamyl-L-2-aminobutyrate <=> Ophthalmate. ATP + gamma-L-Glutamyl-L-2-aminobutyrate + Glycine <=> ADP + Orthophosphate + Ophthalmate (R10994, EC 6.3.2.3). Catalysed by glutathione synthase: PFDG_04186.
- (R)-Lipoate <=> Enzyme N6-(lipoyl)lysine. ATP + (R)-Lipoate + [Lipoyl-carrier protein]-L-lysine <=> Protein N6-(lipoyl)lysine + AMP + Diphosphate (R11143, EC 6.3.1.20). Catalysed by lipoate---protein ligase: PFDG_01811.
- (R)-Lipoate <=> Lipoylprotein. ATP + (R)-Lipoate + Glycine cleavage system H <=> Lipoylprotein + AMP + Diphosphate (R12433, EC 6.3.1.20). Catalysed by lipoate---protein ligase: PFDG_01811.
- Dihydrolipoate <=> Dihydrolipoyl-AMP. ATP + Dihydrolipoate <=> Dihydrolipoyl-AMP + Diphosphate (R12434). Catalysed by lipoate---protein ligase: PFDG_01811.
- Acyl-[acyl-carrier protein] + Malonyl-[acyl-carrier protein] <=> 3-Oxoacyl-[acyl-carrier protein] + CO2 + Acyl-carrier protein (R02768, EC 2.3.1.179). Catalysed by 3-oxoacyl-[acyl-carrier-protein] synthase II: PFDG_01415.

Other genes on the map:
- PFDG_03667: hypothetical protein similar to ubiquinol-cytochrome c reductase [K00411; EC 7.1.1.8]
- PFDG_03130: cytochrome c1 [K00413]
- PFDG_02496: hypothetical protein similar to ubiquinol-cytochrome c reductase hinge protein [K00416]
- PFDG_03428: conserved hypothetical protein [K00417]
- PFDG_03651: hypothetical protein [K00507; EC 1.14.19.1]
- PFDG_00219: hypothetical protein [K02132]
- PFDG_00017: hypothetical protein [K02133; EC 7.1.2.2]
- PFDG_02324: conserved hypothetical protein [K02134]
- PFDG_01315: hypothetical protein similar to ATP synthase gamma chain, mitochondrial precursor [K02136]
- PFDG_01618: hypothetical protein [K02137]
- PFDG_01533: hypothetical protein similar to vacuolar ATP synthase subunit h [K02144]
- PFDG_00420: vacuolar ATP synthase catalytic subunit A [K02145; EC 7.1.2.2]
- PFDG_01291: hypothetical protein similar to ATP synthase subunit [K02146]
- PFDG_00272: hypothetical protein [K02147]
- PFDG_03472: vacuolar ATP synthase subunit F [K02151]
- PFDG_04215: predicted protein [K02153]
- PFDG_00888: hypothetical protein similar to vacuolar proton-translocating ATPase subunit A [K02154]
- PFDG_00674: hypothetical protein [K02258]
- PFDG_00695: hypothetical protein similar to copper chaperone COX17-1 [K02260]
- PFDG_00559: hypothetical protein similar to cytochrome c oxidase subunit II [K02261]
- PFDG_03562: hypothetical protein [K02265]
- PFDG_03671: conserved hypothetical protein [K05293]
- PFDG_03695: hypothetical protein [K08738]

Modules complete in this genome:
- Guanine ribonucleotide biosynthesis, IMP => GDP,GTP (M00050)
- Pyrimidine ribonucleotide biosynthesis, UMP => UDP/UTP,CDP/CTP (M00052)
- beta-Oxidation, acyl-CoA synthesis (M00086)
- Citrate cycle, first carbon oxidation, oxaloacetate => 2-oxoglutarate (M00010)
- PRPP biosynthesis, ribose-5P => PRPP (M00005)
- Cytochrome bc1 complex respiratory unit (M00151)
- UDP-Glc biosynthesis, Glc => UDP-Glc (M00549)
- Fatty acid biosynthesis, elongation (M00083)
- Pyruvate oxidation, pyruvate => acetyl-CoA (M00307)
